Purine metabolism in Streptococcus sobrinus
Subsystem of 1310.5 (emmamglass/ProbioticsAndWomensHealth), a genome-scale metabolic model of Streptococcus sobrinus. It holds 74 reactions and 75 genes.
The model file names no subsystems; reactions are grouped by the subsystem or pathway that their identifiers have in BiGG, VMH, KEGG or MetaCyc, so a group may be only a fragment of its pathway.
The model names genes by KEGG entries, such as capf:FOC45_08555. These are probably homologs, not this organism's own genes.

1. 3.6.4.9-RXN (rxn38233_c), EC 3.6.1.15, 3.6.1.3, 3.6.1.5
   H2O + ATP -> ADP + Phosphate + H+  (cytosol)
   Genes: capf:FOC45_08555 or cmq:B840_02390 or saf:SULAZ_1426 or ssob:DK181_09070 or fva:FV113G1_24320 or kpd:CW740_06300

2. Sulfate Adenylyltransferase (rxn33490_c), EC 2.7.7.4
   PPi + APS -> Sulfate + ATP  (cytosol)
   Genes: fer:FNB15_04195 or bvl:BF3285c1_0489 or gur:Gura_3828 or rpe:RPE_1761 or gao:A2G06_08380 or ctyk:CTK_C12920

3. Adenylylsulfate Kinase (rxn27688_c), EC 2.7.1.25
   ATP + APS <-> ADP + 3-phosphoadenylylsulfate + H+  (cytosol)
   Genes: fer:FNB15_04195 or bvl:BF3285c1_0489 or gur:Gura_3828 or rpe:RPE_1761 or ctyk:CTK_C12920

4. 5'-Nucleotidase (rxn31973_c), EC 3.1.3.5
   H2O + AMP -> Phosphate + Adenosine  (cytosol)
   Genes: ssob:DK181_05090 or bih:BIP78_1623 or paee:R70331_06225 or ssob:DK181_03975

5. Adenosine Deaminase (rxn31942_c), EC 3.5.4.4
   Adenosine + H2O + H+ <-> Inosine + NH3  (cytosol)
   Genes: ssob:DK181_03660

6. 5'-AMP nucleotidase (rxn30907_c), EC 3.1.3.5, 3.1.3.99
   IMP + H2O <-> Phosphate + Inosine  (cytosol)
   Genes: ssob:DK181_05090 or bih:BIP78_1623 or paee:R70331_06225 or ssob:DK181_03975

7. Purine Nucleoside Phosphorylase (rxn30188_c), EC 2.4.2.1
   Phosphate + Adenosine <-> Adenine + Ribose 1-phosphate  (cytosol)
   Genes: ssob:DK181_03865 or apv:Apar_0977 or ssob:DK181_03850

8. ADENPRIBOSYLTRAN-RXN (rxn38024_c), EC 2.4.2.7, 2.4.2.8
   PRPP + Adenine -> PPi + AMP + H+  (cytosol)
   Genes: ssob:DK181_04225 or syf:Synpcc7942_2454 or ssob:DK181_00065

9. Deoxyadenosine:orthophosphate ribosyltransferase (rxn01859_c), EC 2.4.2.1
   Adenine + deoxyribose-1-phosphate -> Phosphate + Deoxyadenosine  (cytosol)
   Genes: ssob:DK181_03865 or apv:Apar_0977 or ssob:DK181_03850

10. Deoxyadenosine Aminohydrolase (rxn32204_c), EC 3.5.4.4
   Deoxyadenosine + H2O + H+ <-> Deoxyinosine + NH3  (cytosol)
   Genes: ssob:DK181_03660

11. ATP:deoxyadenosine 5'-phosphotransferase (rxn01508_c), EC 2.7.1.76
   ATP + Deoxyadenosine <-> ADP + H+ + dAMP  (cytosol)
   Genes: ldb:Ldb2196

12. 2'-Deoxyadenosine 5'-monophosphate phosphohydrolase (rxn33474_c), EC 3.1.3.5
   dAMP + H2O -> Phosphate + Deoxyadenosine  (cytosol)
   Genes: ssob:DK181_05090 or bih:BIP78_1623 or paee:R70331_06225 or ssob:DK181_03975

13. Atp:Damp Phosphotransferase (rxn32473_c), EC 2.7.4.11, 2.7.4.3
   ATP + H+ + dAMP <-> ADP + dADP  (cytosol)
   Genes: ssob:DK181_00675

14. 2'-Deoxyadenosine 5'-diphosphate:oxidized-thioredoxin (rxn30428_c), EC 1.17.4.1
   ADP + trdrd <-> dADP + H2O + trdox  (cytosol)
   Genes: ssob:DK181_03375 or abi:Aboo_1160 or rmr:Rmar_0431 or jpo:G7058_09485 or ssob:DK181_03370

15. Dadp Phosphotransferase (rxn31847_c), EC 2.7.4.6
   ATP + dADP <-> dATP + ADP  (cytosol)
   Genes: ssob:DK181_06810

16. dATP:pyruvate 2-O-phosphotransferase (rxn35439_c), EC 2.7.1.40
   Phosphoenolpyruvate + H+ + dADP <-> Pyruvate + dATP  (cytosol)
   Genes: ssob:DK181_04080

17. GTP:pyruvate 2-O-phosphotransferase (rxn35442_c), EC 2.7.1.40
   GDP + Phosphoenolpyruvate + H+ <-> Pyruvate + GTP  (cytosol)
   Genes: ssob:DK181_04080

18. dATP:pyruvate O2-phosphotransferase (rxn35430_c), EC 2.7.1.40
   Phosphoenolpyruvate + H+ + dGDP <-> Pyruvate + dGTP  (cytosol)
   Genes: ssob:DK181_04080

19. 2'-Deoxyguanosine 5'-triphosphate diphosphohydrolase (rxn32974_c), EC 3.6.1.-, 3.6.1.19
   dGTP + H2O -> PPi + 2 H+ + dGMP  (cytosol)
   Genes: ssob:DK181_02945 or ntr:B0W44_04475

20. 2'-Deoxyguanosine 5'-monophosphate phosphohydrolase (rxn32378_c), EC 3.1.3.5
   dGMP + H2O -> Deoxyguanosine + Phosphate  (cytosol)
   Genes: ssob:DK181_05090 or bih:BIP78_1623 or paee:R70331_06225 or ssob:DK181_03975

21. Dgmp Phosphotransferase (rxn32939_c), EC 2.7.4.12, 2.7.4.8
   ATP + H+ + dGMP <-> ADP + dGDP  (cytosol)
   Genes: ssob:DK181_08925

22. 2'-Deoxyguanosine 5'-diphosphate:oxidized-thioredoxin (rxn30429_c), EC 1.17.4.1
   GDP + trdrd <-> dGDP + H2O + trdox  (cytosol)
   Genes: ssob:DK181_03375 or abi:Aboo_1160 or rmr:Rmar_0431 or jpo:G7058_09485 or ssob:DK181_03370

23. Dgdp Phosphotransferase (rxn33383_c), EC 2.7.4.6
   ATP + dGDP <-> ADP + dGTP  (cytosol)
   Genes: ssob:DK181_06810

24. Inosine:Phosphate Alpha-D-Ribosyltransferase (rxn01358_c), EC 2.4.2.1, 2.4.2.15
   HYXN + Ribose 1-phosphate -> Phosphate + Inosine  (cytosol)
   Genes: ssob:DK181_03865 or apv:Apar_0977 or ssob:DK181_03850

25. Xanthosine:Orthophosphate Ribosyltransferase (rxn33382_c), EC 2.4.2.-, 2.4.2.1
   XAN + Ribose 1-phosphate -> Phosphate + Xanthosine  (cytosol)
   Genes: ssob:DK181_03865 or apv:Apar_0977 or ssob:DK181_03850

26. Purine Nucleoside Phosphorylase (rxn30189_c), EC 2.4.2.1, 2.4.2.15
   Guanine + Ribose 1-phosphate -> Phosphate + Guanosine  (cytosol)
   Genes: ssob:DK181_03865 or apv:Apar_0977 or ssob:DK181_03850

27. 5'-AMP nucleotidase (rxn30908_c), EC 3.1.3.5
   GMP + H2O <-> Guanosine + Phosphate  (cytosol)
   Genes: ssob:DK181_05090 or bih:BIP78_1623 or paee:R70331_06225 or ssob:DK181_03975

28. Adenylate Cyclase, Nucleus (rxn35429_c), EC 4.6.1.1
   ATP -> cAMP + PPi + H+  (cytosol)
   Genes: msl:Msil_1887 or lfs:HFV01_24045 or ter:Tery_3412 or aba:Acid345_2395 or dfl:DFE_0830 or bof:FQV39_14950 or niy:FQ775_12095 or len:LEP3755_10520

29. Adenosine 3',5'-Phosphate 5'-Nucleotidohydrolase, Nucleus (rxn35432_c), EC 3.1.4.17, 3.1.4.53
   H2O + cAMP -> AMP + H+  (cytosol)
   Genes: ccoh:SAMEA4530647_0482

30. Guanylate Cyclase, Nucleus (rxn35443_c), EC 4.6.1.1, 4.6.1.2
   GTP -> cGMP + PPi + H+  (cytosol)
   Genes: msl:Msil_1887 or lfs:HFV01_24045 or ter:Tery_3412 or aba:Acid345_2395 or dfl:DFE_0830 or bof:FQV39_14950 or niy:FQ775_12095 or len:LEP3755_10520

31. Gtp Diphosphokinase (rxn33193_c), EC 2.7.6.5
   ATP + GTP <-> Guanosine 5'-triphosphate,3'-diphosphate + AMP + 2 H+  (cytosol)
   Genes: lai:LAC30SC_07970 or ssob:DK181_10005 or ssob:DK181_05135 or ssob:DK181_05800

32. Guanosine-5'-Triphosphate,3'-Diphosphate Pyrophosphatase (rxn33412_c), EC 3.6.1.11, 3.6.1.40
   H2O + Guanosine 5'-triphosphate,3'-diphosphate -> Phosphate + H+ + Guanosine 3',5'-bis(diphosphate)  (cytosol)
   Genes: tav:G4V39_10830

33. Guanosine-3',5'-bis(diphosphate) 3'-pyrophosphohydrolase (rxn33062_c), EC 3.1.7.2
   Guanosine 3',5'-bis(diphosphate) + H2O -> PPi + GDP  (cytosol)
   Genes: ssob:DK181_10005

34. XTP pyrophosphohydrolase (rxn01962_c), EC 3.6.1.-, 3.6.1.19, 3.6.1.66
   XTP + H2O -> PPi + 2 H+ + XMP  (cytosol)
   Genes: ssob:DK181_02945 or ntr:B0W44_04475

35. Xanthosine 5'-Phosphate Phosphohydrolase (rxn33762_c), EC 3.1.3.5
   XMP + H2O -> Xanthosine + Phosphate  (cytosol)
   Genes: ssob:DK181_05090 or bih:BIP78_1623 or paee:R70331_06225 or ssob:DK181_03975

36. IMP dehydrogenase (rxn27944_c), EC 1.1.1.205
   H2O + NAD + IMP <-> NADH + H+ + XMP  (cytosol)
   Genes: ssob:DK181_10430 or kcr:Kcr_1078 or bhf:C3V43_14295 or tko:TK0194

37. Gmp Synthetase (rxn27919_c), EC 6.3.4.1, 6.3.5.2
   ATP + NH3 + XMP -> PPi + AMP + 3 H+ + GMP  (cytosol)
   Genes: ssob:DK181_03855 or ssob:DK181_05355

38. Guanylate Kinase (rxn32176_c), EC 2.7.4.8
   ATP + H+ + GMP <-> ADP + GDP  (cytosol)
   Genes: ssob:DK181_08925

39. GMP synthase (rxn38134_c), EC 6.3.5.2
   H2O + ATP + L-Glutamine + XMP -> PPi + AMP + L-Glutamate + 3 H+ + GMP  (cytosol)
   Genes: ssob:DK181_03855 or ssob:DK181_05355

40. GTP diphosphohydrolase (diphosphate-forming) (rxn33568_c), EC 3.6.1.19, 3.6.1.8
   H2O + GTP -> PPi + 2 H+ + GMP  (cytosol)
   Genes: ssob:DK181_02945 or ntr:B0W44_04475

41. Adenylokinase (rxn27685_c), EC 2.7.4.3
   ATP + AMP + H+ <-> 2 ADP  (cytosol)
   Genes: ssob:DK181_00675

42. ATP:IDP phosphotransferase (rxn33573_c), EC 2.7.4.6
   IDP + ATP <-> ADP + ITP  (cytosol)
   Genes: ssob:DK181_06810

43. Inosine 5'-triphosphate pyrophosphohydrolase (rxn32148_c), EC 3.6.1.-, 3.6.1.19, 3.6.1.8
   ITP + H2O -> PPi + 2 H+ + IMP  (cytosol)
   Genes: ssob:DK181_02945 or ntr:B0W44_04475

44. ADENYLOSUCCINATE-SYNTHASE-RXN (rxn27686_c), EC 6.3.4.4
   GTP + L-Aspartate + IMP -> Phosphate + GDP + 2 H+ + Adenylosuccinate  (cytosol)
   Genes: ssob:DK181_09525

45. 6-N-(1,2-dicarboxyethyl)AMP AMP-lyase (rxn27708_c), EC 4.3.2.2
   Adenylosuccinate <-> AMP + Fumarate  (cytosol)
   Genes: ssob:DK181_00400

46. 6-N-(1,2-Dicarboxyethyl)Amp Amp-Lyase (rxn35698_c), EC 4.3.2.2
   SAICAR <-> Fumarate + AICAR  (cytosol)
   Genes: ssob:DK181_00400

47. 10-Formyltetrahydrofolate:5'-phosphoribosyl-5-amino-4- (rxn27692_c), EC 2.1.2.3
   10-Formyltetrahydrofolate + AICAR <-> FAICAR + Tetrahydrofolate  (cytosol)
   Genes: ssob:DK181_00320

48. Phosphoribosylglycinamide Formyltransferase (rxn32750_c), EC 2.1.2.2
   10-Formyltetrahydrofolate + GAR <-> H+ + Tetrahydrofolate + N-Formyl-GAR  (cytosol)
   Genes: ssob:DK181_00310

49. Phosphoribosylformylglycinamidine Synthase (rxn32174_c), EC 6.3.5.3
   H2O + ATP + L-Glutamine + N-Formyl-GAR -> ADP + Phosphate + L-Glutamate + H+ + 5'-Phosphoribosylformylglycinamidine  (cytosol)
   Genes: ssob:DK181_00290

50. Phosphoribosylformylglycinamidine Cyclo-Ligase (rxn32851_c), EC 6.3.3.1
   5'-Phosphoribosylformylglycinamidine + ATP <-> AIR + ADP + Phosphate + H+  (cytosol)
   Genes: erm:EYR00_11420 or ssob:DK181_00305

51. 5-Amino-1-(5-Phospho-D-Ribosyl)Imidazole:Carbon-Dioxide Ligase (Adp-Forming) (rxn05114_c), EC 6.3.4.18
   ATP + H2CO3 + AIR -> 5-phosphoribosyl-5-carboxyaminoimidazole + ADP + Phosphate + 2 H+  (cytosol)
   Genes: ssob:DK181_00380

52. IMP 1,2-hydrolase (decyclizing) (rxn30710_c), EC 2.1.2.3, 3.5.4.10
   FAICAR -> H2O + IMP  (cytosol)
   Genes: ssob:DK181_00320

53. ATP:ADP phosphatransferase (rxn14393_c)
   ->
   Genes: ssob:DK181_06810 Closed in the default model.

54. Gdp Phosphotransferase (rxn33024_c), EC 2.7.4.6
   ATP + GDP <-> ADP + GTP  (cytosol)
   Genes: ssob:DK181_06810

55. Atp:Didp Phosphotransferase (rxn02517_c), EC 2.7.4.6
   dIDP + ATP <-> dITP + ADP  (cytosol)
   Genes: ssob:DK181_06810

56. 2'-Deoxyinosine-5'-triphosphate pyrophosphohydrolase (rxn02518_c), EC 3.6.1.-, 3.6.1.19
   dITP + H2O -> dIMP + PPi + 2 H+  (cytosol)
   Genes: ssob:DK181_02945 or ntr:B0W44_04475

57. APS:ATP adenylyltransferase (rxn35431_c), EC 2.7.7.53
   ATP + APS -> AppppA + Sulfate + H+  (cytosol)
   Genes: mmal:CKJ54_13250

58. ADP:ATP adenylyltransferase (rxn35428_c), EC 2.7.7.53
   ATP + ADP -> Phosphate + H+ + AppppA  (cytosol)
   Genes: mmal:CKJ54_13250

59. Adp-Ribose Pyrophosphatase (rxn28560_c), EC 3.6.1.-, 3.6.1.13, 3.6.1.21
   ADPribose + H2O -> AMP + 2 H+ + ribose-5-phosphate  (cytosol)
   Genes: bpb:bpr_I2873 or abat:CFX1CAM_0327 or ssob:DK181_08175

60. Glutamine Ribosylpyrophosphate 5-Phosphate Amidotransferase (rxn28100_c), EC 2.4.2.14
   H2O + L-Glutamine + PRPP -> 5-Phosphoribosylamine + PPi + L-Glutamate + H+  (cytosol)
   Genes: ssob:DK181_00300

61. Phosphoribosylglycinamide Synthetase (rxn27916_c), EC 6.3.4.13
   ATP + Glycine + 5-Phosphoribosylamine -> ADP + Phosphate + H+ + GAR  (cytosol)
   Genes: ssob:DK181_00360

62. Diphosphate 5-Phospho-Alpha-D-Ribosyltransferase (rxn32386_c), EC 2.4.2.22, 2.4.2.7, 2.4.2.8
   PRPP + Guanine -> PPi + H+ + GMP  (cytosol)
   Genes: ssob:DK181_04225 or syf:Synpcc7942_2454 or ssob:DK181_05180 or ssob:DK181_00065 or pchi:PC41400_10305

63. 1-(5'-Phosphoribosyl)-5-Amino-4-Imidazolecarboxamide:Pyrophosphate Phosphoribosyltransferase (rxn03039_c), EC 2.4.2.7
   5-Amino-4-imidazolecarboxyamide + PRPP -> AICAR + PPi + H+  (cytosol)
   Genes: ssob:DK181_04225 or syf:Synpcc7942_2454

64. Deoxyguanosine:orthophosphate ribosyltransferase (rxn01446_c), EC 2.4.2.1, 2.4.2.4
   Guanine + deoxyribose-1-phosphate -> Phosphate + Deoxyguanosine  (cytosol)
   Genes: ssob:DK181_03865 or apv:Apar_0977 or ssob:DK181_03850

65. Deoxyinosine:orthophosphate ribosyltransferase (rxn01985_c), EC 2.4.2.1, 2.4.2.4
   HYXN + deoxyribose-1-phosphate -> Phosphate + Deoxyinosine  (cytosol)
   Genes: ssob:DK181_03865 or apv:Apar_0977 or ssob:DK181_03850

66. ATP:carbamate phosphotransferase (rxn37674_c), EC 2.7.2.2
   ADP + 2 H+ + Carbamoylphosphate -> ATP + CO2 + NH3  (cytosol)
   Genes: ssob:DK181_09915

67. Phosphoribosylaminoimidazole-Succinocarboxamide Synthetase (rxn37546_c), EC 6.3.2.6
   5'-Phosphoribosyl-4-carboxy-5-aminoimidazole + ATP + L-Aspartate -> ADP + Phosphate + 2 H+ + SAICAR  (cytosol)
   Genes: ssob:DK181_00285

68. Xmp:Pyrophosphate Phosphoribosyltransferase (rxn33365_c), EC 2.4.2.22, 2.4.2.8
   PRPP + XAN -> PPi + H+ + XMP  (cytosol)
   Genes: ssob:DK181_05180 or ssob:DK181_00065 or pchi:PC41400_10305

69. Hypoxanthine Phosphoribosyltransferase (rxn32969_c), EC 2.4.2.8
   PRPP + HYXN -> PPi + H+ + IMP  (cytosol)
   Genes: ssob:DK181_00065

70. 2',3'-Cyclic GMP 3'-nucleotidohydrolase (rxn19339_c), EC 3.1.4.16
   2',3'-Cyclic GMP + H2O <-> Gp + H+  (cytosol)
   Genes: ssob:DK181_03975 or ssob:DK181_01290

71. 3'-nucleotidase (GMP) (rxn17765_c), EC 3.1.3.6
   H2O + Gp -> Phosphate + Guanosine  (cytosol)
   Genes: ssob:DK181_03975 or ssob:DK181_01290

72. 2',3'-Cyclic AMP 3'-nucleotidohydrolase (rxn19338_c), EC 3.1.4.16
   2',3'-Cyclic AMP + H2O <-> 3'-AMP + H+  (cytosol)
   Genes: ssob:DK181_03975 or ssob:DK181_01290

73. 3'-Adenosine monophosphate phosphohydrolase (rxn17763_c), EC 3.1.3.6
   H2O + 3'-AMP -> Phosphate + Adenosine  (cytosol)
   Genes: ssob:DK181_03975 or ssob:DK181_01290

74. 5-carboxyamino-1-(5-phospho-D-ribosyl)imidazole carboxymutase (rxn05115_c), EC 5.4.99.18
   5'-Phosphoribosyl-4-carboxy-5-aminoimidazole -> H+ + 5-phosphoribosyl-5-carboxyaminoimidazole  (cytosol)
   Genes: ssob:DK181_00375

Genes: capf:FOC45_08555, cmq:B840_02390, saf:SULAZ_1426, ssob:DK181_09070, fva:FV113G1_24320, kpd:CW740_06300, ssob:DK181_03660, fer:FNB15_04195, bvl:BF3285c1_0489, gur:Gura_3828, rpe:RPE_1761, gao:A2G06_08380, ctyk:CTK_C12920, ssob:DK181_05090, bih:BIP78_1623, paee:R70331_06225, ssob:DK181_03975, msl:Msil_1887, lfs:HFV01_24045, ter:Tery_3412, aba:Acid345_2395, dfl:DFE_0830, bof:FQV39_14950, niy:FQ775_12095, len:LEP3755_10520, ccoh:SAMEA4530647_0482, ssob:DK181_03375, abi:Aboo_1160, rmr:Rmar_0431, jpo:G7058_09485, ssob:DK181_03370, lai:LAC30SC_07970, ssob:DK181_10005, ssob:DK181_05135, ssob:DK181_05800, erm:EYR00_11420, ssob:DK181_00305, ssob:DK181_02945, ntr:B0W44_04475, ssob:DK181_00400, ssob:DK181_10430, kcr:Kcr_1078, bhf:C3V43_14295, tko:TK0194, ssob:DK181_00310, ssob:DK181_00675, ssob:DK181_06810, ssob:DK181_00320, mmal:CKJ54_13250, bpb:bpr_I2873, abat:CFX1CAM_0327, ssob:DK181_08175, ssob:DK181_00300, ssob:DK181_04225, syf:Synpcc7942_2454, ssob:DK181_00065, ssob:DK181_05180, pchi:PC41400_10305, ssob:DK181_03865, apv:Apar_0977, ssob:DK181_03850, ssob:DK181_09915, ssob:DK181_00285, ssob:DK181_00380, ssob:DK181_03855, ssob:DK181_05355, ssob:DK181_08925, ssob:DK181_00360, ssob:DK181_01290, ldb:Ldb2196, ssob:DK181_04080, ssob:DK181_00290, ssob:DK181_00375, tav:G4V39_10830, ssob:DK181_09525